# Cardiolipin Biosynthesis CL(a-13:0/i-16:0/i-16:0/i-12:0) (SMP0046730, PW047636)

Organism: Homo sapiens
Category: Disease

## Description
Cardiolipin (CL) is an important component of the inner mitochondrial membrane where it constitutes about 20% of the total lipid composition. It is essential for the optimal function of numerous enzymes that are involved in mitochondrial energy metabolism. (Wikipedia) Cardiolipin biosynthesis occurs mainly in the mitochondria, but there also exists an alternative synthesis route for CDP-diacylglycerol that takes place in the endoplasmic reticulum. This second route may supplement this pathway. All membrane-localized enzymes are coloured dark green in the image. First, dihydroxyacetone phosphate (or glycerone phosphate) from glycolysis is used by the cytosolic enzyme glycerol-3-phosphate dehydrogenase [NAD(+)] to synthesize sn-glycerol 3-phosphate. Second, the mitochondrial outer membrane enzyme glycerol-3-phosphate acyltransferase esterifies an acyl-group to the sn-1 position of sn-glycerol 3-phosphate to form 1-acyl-sn-glycerol 3-phosphate (lysophosphatidic acid or LPA). Third, the enzyme 1-acyl-sn-glycerol-3-phosphate acyltransferase converts LPA into phosphatidic acid (PA or 1,2-diacyl-sn-glycerol 3-phosphate) by esterifying an acyl-group to the sn-2 position of the glycerol backbone. PA is then transferred to the inner mitochondrial membrane to continue cardiolipin synthesis. Fourth, magnesium-dependent phosphatidate cytidylyltransferase catalyzes the conversion of PA into CDP-diacylglycerol. Fifth, CDP-diacylglycerol--glycerol-3-phosphate 3-phosphatidyltransferase synthesizes phosphatidylglycerophosphate (PGP). Sixth, phosphatidylglycerophosphatase and protein-tyrosine phosphatase dephosphorylates PGP to form phosphatidylglycerol (PG). Last, cardiolipin synthase catalyzes the synthesis of cardiolipin by transferring a phosphatidyl group from a second CDP-diacylglycerol to PG. It requires a divalent metal cation cofactor. Newly synthesized cardiolipins undergo remodeling, a process carried out by the enzyme tafazzin. A mutated tafazzin gene disrupts this post-synthetic remodeling and causes Barth syndrome (BTHS), an X-linked human disease (PMID: 16973164). BTHS patients seem to lack acyl specificity and consequently, many potential cardiolipin species can exist (PMID: 16226238).

## Proteins
Phosphatidate cytidylyltransferase 2 (CDS2, O95674); Cardiolipin synthase (CRLS1, Q9UJA2); CDP-diacylglycerol--glycerol-3-phosphate 3-phosphatidyltransferase, mitochondrial (PGS1, Q32NB8); Glycerol-3-phosphate acyltransferase 1, mitochondrial (GPAM, Q9HCL2); Glycerol-3-phosphate dehydrogenase [NAD(+)], cytoplasmic (GPD1, P21695); Phosphatidylglycerophosphatase and protein-tyrosine phosphatase 1 (PTPMT1, Q8WUK0); 1-acyl-sn-glycerol-3-phosphate acyltransferase epsilon (AGPAT5, Q9NUQ2)

## Metabolites
Anteisotridecanoyl-CoA; CDP-DG(a-13:0/i-16:0); CDP-DG(i-16:0/i-12:0); CL(a-13:0/i-16:0/i-16:0/i-12:0); Coenzyme A; Cytidine monophosphate; Cytidine triphosphate; Dihydroxyacetone phosphate; Glycerol 3-phosphate; Hydrogen Ion; Isohexadecanoyl-CoA; LPA(a-13:0/0:0); NAD; NADH; PA(a-13:0/i-16:0); PG(a-13:0/i-16:0); PGP(a-13:0/i-16:0); Phosphate; Pyrophosphate; Water

## Reactions and transport
1. NADH + Dihydroxyacetone phosphate + Hydrogen Ion => NAD + Glycerol 3-phosphate; catalyst: Glycerol-3-phosphate dehydrogenase [NAD(+)], cytoplasmic (GPD1)
2. Anteisotridecanoyl-CoA + Glycerol 3-phosphate => Coenzyme A + LPA(a-13:0/0:0); catalyst: Glycerol-3-phosphate acyltransferase 1, mitochondrial (GPAM)
3. Isohexadecanoyl-CoA + LPA(a-13:0/0:0) => Coenzyme A + PA(a-13:0/i-16:0); catalyst: 1-acyl-sn-glycerol-3-phosphate acyltransferase epsilon (AGPAT5)
4. Cytidine triphosphate + PA(a-13:0/i-16:0) => CDP-DG(a-13:0/i-16:0) + Pyrophosphate; catalyst: Phosphatidate cytidylyltransferase 2 (CDS2); EC 2.7.7.41
5. CDP-DG(a-13:0/i-16:0) + Glycerol 3-phosphate => Cytidine monophosphate + PGP(a-13:0/i-16:0); catalyst: CDP-diacylglycerol--glycerol-3-phosphate 3-phosphatidyltransferase, mitochondrial (PGS1); EC 2.7.8.5
6. Water + PGP(a-13:0/i-16:0) => Phosphate + PG(a-13:0/i-16:0); catalyst: Phosphatidylglycerophosphatase and protein-tyrosine phosphatase 1 (PTPMT1)
7. CDP-DG(i-16:0/i-12:0) + PG(a-13:0/i-16:0) => Cytidine monophosphate + CL(a-13:0/i-16:0/i-16:0/i-12:0); catalyst: Cardiolipin synthase (CRLS1)

## Linked pathways
Glycolysis via Dihydroxyacetone phosphate

## References
PMID 16678169, PMID 21173190, PMID 22409430, PMID 18238778, PMID 16460752, PMID 24549054, PMID 7772607, PMID 14702039, PMID 17974005